l_helveticus_CNRZ32 (BioSystemsUM/lab_models): Pyrimidine metabolism
Organism: an organism or community that the file does not name
4 reactions and 5 genes.
The model file names no subsystems; reactions are grouped by the subsystem or pathway that their identifiers have in BiGG, VMH, KEGG or MetaCyc, so a group may be only a fragment of its pathway.

- Cytidine + Phosphate => Cytosine + Alpha-D-Ribose 1-phosphate in the cytoplasm. Pyrimidine-nucleoside phosphorylase (cytosine) (EC 2.4.2.2), encoded by LHE_RS12890.
- H+ + IDP + Phosphoenolpyruvate => ITP + Pyruvate in the cytoplasm. Pyruvate kinase(5) (EC 2.7.1.40), encoded by pyk.
- Adenine + Thymidine <=> Deoxyadenosine + Thymine in the cytoplasm. Thymidine + Adenine <=> Deoxyadenosine + Thymine, encoded by LHE_RS14010 or LHE_RS12235. KEGG R02806.
- DCMP + H2O + H+ => Ammonium + DUMP in the cytoplasm. DCMP deaminase (EC 3.5.4.12), encoded by LHE_RS22380.